GCF_001423465 (apachecolab/GEM-Generation-Pipeline): Phenylalanine metabolism
Organism: an organism or community that the file does not name
3 reactions and 1 gene.
The model file names no subsystems; reactions are grouped by the subsystem or pathway that their identifiers have in BiGG, VMH, KEGG or MetaCyc, so a group may be only a fragment of its pathway.

reaction | equation | compartment | EC | gene rule | PMID
Phenethylamine oxidase | H2O + O2 + Phenethylamine → Hydrogen peroxide + Ammonium + Phenylacetaldehyde | cytosol | 1.4.3.21, 1.4.3.22, 1.4.3.4, 1.4.3.6 | - | -
Phenylacetyl-CoA oxygenase/reductase | Hydrogen + O2 + Phenylacetyl-CoA → 1,2-Dihydroxy-1,2-dihydrophenylacetyl-CoA | cytosol | - | - | -
D Amino acid dehydrogenase  phe D | Flavin adenine dinucleotide oxidized + H2O + D-phenylalanine + 2 H+ → Flavin adenine dinucleotide reduced + Ammonium + Phenylpyruvate | cytosol | - | WP_056844784.1 | -